Pyruvate metabolism in Streptococcus pneumoniae GA16531
Subsystem of AGORA2 Streptococcus pneumoniae GA16531, a genome-scale metabolic model of Streptococcus pneumoniae GA16531, version 2.01. It holds 10 reactions and 14 genes.

1. acetaldehyde dehydrogenase (acetylating) (ACALD), EC 1.2.1.10
   Acetaldehyde + CoA + NAD+ <=> Acetyl-CoA + H+ + NADH  (cytosol)
   Genes: SPAR40_RS13750
   MetaNetX MNXR353

2. Acetyl-CoA:carbon-dioxide ligase (ADP-forming) (ACCOACL), EC 6.4.1.2
   Acetyl-CoA + Carboxybiotin-carboxyl-carrier protein => Holocarboxylase (biotin covalent bound to Lys residue of apoC) + Malonyl-CoA  (cytosol)
   Genes: SPAR40_RS06120 and SPAR40_RS06115
   MetaNetX MNXR48676

3. phosphotransacetylase (PTAr), EC 2.3.1.8
   Acetyl-CoA + phosphate <=> Acetyl phosphate + CoA  (cytosol)
   Genes: SPAR40_RS09190
   MetaNetX MNXR4502

4. acetate kinase (ACKr), EC 2.7.2.1
   Acetate + ATP <=> Acetyl phosphate + ADP  (cytosol)
   Genes: SPAR40_RS13835
   MetaNetX MNXR390

5. alcohol dehydrogenase (glycerol) (ALCD19), EC 1.1.1.1
   D-Glyceraldehyde + H+ + NADH <=> Glycerol + NAD+  (cytosol)
   Genes: SPAR40_RS13750 or SPAR40_RS05490
   MetaNetX MNXR68334

6. Lactaldehyde Dehydrogenase (LCADi), EC 1.2.1.22
   H2O + (S)-lactaldehyde + NAD+ => 2 H+ + L-lactate + NADH  (cytosol)
   Genes: SPAR40_RS14385
   Rhea 14280; KEGG R01446; MetaNetX MNXR101018

7. pyruvate formate lyase (PFL), EC 2.3.1.54
   CoA + Pyruvate => Acetyl-CoA + Formate  (cytosol)
   Genes: (SPAR40_RS05325 or SPAR40_RS06275) or (SPAR40_RS13415 or SPAR40_RS05295)
   MetaNetX MNXR4175

8. pyruvate oxidase (PYROX), EC 1.2.3.3
   H+ + O2 + phosphate + Pyruvate => Acetyl phosphate + CO2 + Hydrogen peroxide  (cytosol)
   Genes: SPAR40_RS07435
   MetaNetX MNXR4372

9. Hydroxyacylglutathione Hydrolase (GLYOX), EC 3.1.2.6
   H2O + (R)-S-lactoylglutathionate(1-) => Reduced glutathione + H+ + D-lactate  (cytosol)
   Genes: SPAR40_RS11640
   Rhea 25248; KEGG R01736; MetaNetX MNXR100353

10. Lactoylglutathione Lyase (LGTHL), EC 4.4.1.5
   Reduced glutathione + methylglyoxal => (R)-S-lactoylglutathionate(1-)  (cytosol)
   Genes: SPAR40_RS08590
   Rhea 19072; KEGG R02530; MetaNetX MNXR100355

Genes: SPAR40_RS13750, SPAR40_RS06120, SPAR40_RS06115, SPAR40_RS13835, SPAR40_RS05490, SPAR40_RS11640, SPAR40_RS14385, SPAR40_RS08590, SPAR40_RS05325, SPAR40_RS06275, SPAR40_RS13415, SPAR40_RS05295, SPAR40_RS09190, SPAR40_RS07435